Nucleotide metabolism - Desulfosarcina sp. BuS5
KEGG pathway desb01232
Organism: Desulfosarcina sp. BuS5 (Prokaryotes > Bacteria > Thermodesulfobacteriota > Desulfosarcina)
Derived from the reference map by orthology, which does not show that the pathway is active here.
Class: Pathway map

Reactions
- AMP <=> ADP. ATP + AMP <=> 2 ADP (R00127, EC 2.7.4.3). Catalysed by adenylate kinase: BuS5_02209.
- dCMP => dUMP. dCMP + H2O <=> dUMP + Ammonia (R01663, EC 3.5.4.12). Catalysed by dCMP deaminase: BuS5_00135.
- dAMP <=> dADP. ATP + dAMP <=> ADP + dADP (R01547, EC 2.7.4.3). Catalysed by adenylate kinase: BuS5_02209.
